A KEGG organism pathway
Organism: Paraburkholderia sp. 22B1P (Prokaryotes > Bacteria > Betaproteobacteria > Paraburkholderia)
Derived from the reference map by orthology, which does not show that the pathway is active here.
Only part of this genome's gene assignments is listed here.

## Reaction sequence 1 (genes listed for only part of it)
(1) L-Glutamate => L-Glutamyl-tRNA(Glu). tRNA(Glu) + L-Glutamate + ATP <=> L-Glutamyl-tRNA(Glu) + Diphosphate + AMP (R05578, EC 6.1.1.17). Catalysed by glutamyl-tRNA synthetase: gltX (PBP221_12270).
(2) L-Glutamyl-tRNA(Glu) => (S)-4-Amino-5-oxopentanoate. L-Glutamyl-tRNA(Glu) + NADPH + H+ <=> (S)-4-Amino-5-oxopentanoate + tRNA(Glu) + NADP+ (R04109, EC 1.2.1.70). Catalysed by glutamyl-tRNA reductase: hemA (PBP221_29050).
(3) (S)-4-Amino-5-oxopentanoate => 5-Aminolevulinate. 5-Aminolevulinate <=> (S)-4-Amino-5-oxopentanoate (R02272, EC 5.4.3.8). Catalysed by glutamate-1-semialdehyde 2,1-aminomutase: hemL (PBP221_06740), PBP221_47990.
(4) 5-Aminolevulinate => Porphobilinogen. 2 5-Aminolevulinate <=> Porphobilinogen + 2 H2O (R00036, EC 4.2.1.24). Catalysed by porphobilinogen synthase: hemB (PBP221_30000).
(5) Porphobilinogen => Hydroxymethylbilane. 4 Porphobilinogen + H2O <=> Hydroxymethylbilane + 4 Ammonia (R00084, EC 2.5.1.61). Catalysed by hydroxymethylbilane synthase: hemC (PBP221_23970).
(6) Hydroxymethylbilane => Uroporphyrinogen III. Hydroxymethylbilane <=> Uroporphyrinogen III + H2O (R03165, EC 4.2.1.75). Catalysed by uroporphyrinogen III methyltransferase / synthase: hemDX (PBP221_23960).
(7) Uroporphyrinogen III => Coproporphyrinogen III. Uroporphyrinogen III <=> Coproporphyrinogen III + 4 CO2 (R03197, EC 4.1.1.37). Catalysed by uroporphyrinogen decarboxylase: hemE (PBP221_32240).
(8) Coproporphyrinogen III => Protoporphyrinogen IX. Coproporphyrinogen III + Oxygen <=> Protoporphyrinogen IX + 2 CO2 + 2 H2O (R03220, EC 1.3.3.3). Catalysed by coproporphyrinogen III oxidase: hemF (PBP221_22890). Alternatively: Coproporphyrinogen III + 2 S-Adenosyl-L-methionine <=> Protoporphyrinogen IX + 2 CO2 + 2 L-Methionine + 2 5'-Deoxyadenosine (R06895, EC 1.3.98.3). Catalysed by oxygen-independent coproporphyrinogen III oxidase: hemN (PBP221_06530).
(9) Protoporphyrinogen IX => Protoporphyrin. Reaction R03222 or R09489 or R12605.
(10) Protoporphyrin => Heme. Protoporphyrin + Fe2+ <=> Heme + 2 H+ (R00310, EC 4.98.1.1). Catalysed by protoporphyrin/coproporphyrin ferrochelatase: hemH (PBP221_26810).

## Reaction sequence 2
(1) Cob(II)yrinate a,c diamide => Adenosyl cobyrinate a,c diamide. 2 ATP + 2 Cob(II)yrinate a,c diamide + [Reduced NADPH---hemoprotein reductase] <=> 2 Triphosphate + 2 Adenosyl cobyrinate a,c diamide + [Oxidized NADPH---hemoprotein reductase] (R12184, EC 2.5.1.17). Catalysed by cob(I)alamin adenosyltransferase: PBP221_26920; cob(I)alamin adenosyltransferase: cobO (PBP221_43810).
(2) Adenosyl cobyrinate a,c diamide => Adenosyl cobyrinate hexaamide. Adenosyl cobyrinate a,c diamide + 4 L-Glutamine + 4 ATP + 4 H2O <=> Adenosyl cobyrinate hexaamide + 4 L-Glutamate + 4 Orthophosphate + 4 ADP (R05225, EC 6.3.5.10). Catalysed by adenosylcobyric acid synthase: PBP221_24210.
(3) Adenosyl cobyrinate hexaamide => Adenosyl cobinamide. ATP + Adenosyl cobyrinate hexaamide + (R)-1-Aminopropan-2-ol <=> ADP + Orthophosphate + Adenosyl cobinamide (R07302, EC 6.3.1.10). Catalysed by cobalamin biosynthesis protein CobC: cobD (PBP221_24240); adenosylcobinamide-phosphate synthase: PBP221_08340, cbiB (PBP221_24230).
(4) Adenosyl cobinamide => Adenosyl cobinamide phosphate. Adenosyl cobinamide + ATP <=> Adenosyl cobinamide phosphate + ADP (R05221, EC 2.7.1.156). Catalysed by adenosylcobinamide kinase / adenosylcobinamide-phosphate guanylyltransferase: cobU (PBP221_24220). Alternatively: Adenosyl cobinamide + GTP <=> Adenosyl cobinamide phosphate + GDP (R06558, EC 2.7.1.156). Catalysed by adenosylcobinamide kinase / adenosylcobinamide-phosphate guanylyltransferase: cobU.
Alternative to steps 3-4: Adenosyl cobyrinate hexaamide => Adenosyl cobinamide phosphate. Adenosyl cobyrinate hexaamide + D-1-Aminopropan-2-ol O-phosphate + ATP <=> Adenosyl cobinamide phosphate + ADP + Orthophosphate (R06529, EC 6.3.1.10). Catalysed by cobalamin biosynthesis protein CobC: cobD; adenosylcobinamide-phosphate synthase: PBP221_08340, cbiB.
(5) Adenosyl cobinamide phosphate => Adenosine-GDP-cobinamide. Adenosyl cobinamide phosphate + GTP <=> Adenosine-GDP-cobinamide + Diphosphate (R05222, EC 2.7.7.62). Catalysed by adenosylcobinamide kinase / adenosylcobinamide-phosphate guanylyltransferase: cobU.
(6) New starting compound: Dimethylbenzimidazole => N1-(5-Phospho-alpha-D-ribosyl)-5,6-dimethylbenzimidazole. Nicotinate D-ribonucleotide + Dimethylbenzimidazole <=> Nicotinate + N1-(5-Phospho-alpha-D-ribosyl)-5,6-dimethylbenzimidazole + H+ (R04148, EC 2.4.2.21). Catalysed by nicotinate-nucleotide--dimethylbenzimidazole phosphoribosyltransferase: cobT (PBP221_24280).
(7) N1-(5-Phospho-alpha-D-ribosyl)-5,6-dimethylbenzimidazole => alpha-Ribazole. N1-(5-Phospho-alpha-D-ribosyl)-5,6-dimethylbenzimidazole + H2O <=> alpha-Ribazole + Orthophosphate (R04594, EC 3.1.3.73). Catalysed by alpha-ribazole phosphatase: cobC (PBP221_24260).
(8) Adenosine-GDP-cobinamide + alpha-Ribazole => Cobamide coenzyme. Cobamide coenzyme + GMP <=> Adenosine-GDP-cobinamide + alpha-Ribazole (R05223, EC 2.7.8.26). Catalysed by adenosylcobinamide-GDP ribazoletransferase: PBP221_24270.

## Reaction sequence 3 (genes listed for only part of it)
(1) Uroporphyrinogen III => Precorrin 2. 2 S-Adenosyl-L-methionine + Uroporphyrinogen III <=> 2 S-Adenosyl-L-homocysteine + Precorrin 2 (R03194, EC 2.1.1.107). Catalysed by uroporphyrin-III C-methyltransferase: cobA (PBP221_24490), cobA (PBP221_38720), cobA (PBP221_43830); uroporphyrinogen III methyltransferase / synthase: hemDX.
(2) Precorrin 2 => Sirohydrochlorin. Reaction R03947.
(3) Sirohydrochlorin => Cobalt-sirohydrochlorin. Sirohydrochlorin + Cobalt ion <=> Cobalt-sirohydrochlorin + 2 H+ (R05807, EC 4.99.1.3). Catalysed by sirohydrochlorin cobaltochelatase: PBP221_24450.
(4) Cobalt-sirohydrochlorin => Cobalt-factor III. Cobalt-sirohydrochlorin + S-Adenosyl-L-methionine <=> Cobalt-factor III + S-Adenosyl-L-homocysteine (R05808, EC 2.1.1.151). Catalysed by precorrin-2/cobalt-factor-2 C20-methyltransferase: PBP221_43930.
(5) Cobalt-factor III => Cobalt-precorrin 4. S-Adenosyl-L-methionine + Cobalt-factor III + Reduced acceptor <=> S-Adenosyl-L-homocysteine + Cobalt-precorrin 4 + Acceptor (R11580, EC 2.1.1.272). Catalysed by cobalt-precorrin 5A hydrolase / cobalt-factor III methyltransferase / precorrin-3B C17-methyltransferase: cobJ (PBP221_43920).
(6) Cobalt-precorrin 4 => Cobalt-precorrin 5A. Cobalt-precorrin 4 + S-Adenosyl-L-methionine <=> Cobalt-precorrin 5A + S-Adenosyl-L-homocysteine (R05810, EC 2.1.1.271). Catalysed by precorrin-4/cobalt-precorrin-4 C11-methyltransferase: cobM (PBP221_43990).
(7) Cobalt-precorrin 5A => Cobalt-precorrin 5B. Cobalt-precorrin 5A + H2O <=> Cobalt-precorrin 5B + Acetaldehyde (R07772, EC 3.7.1.12). Catalysed by cobalt-precorrin 5A hydrolase: PBP221_43820; cobalt-precorrin 5A hydrolase / cobalt-factor III methyltransferase / precorrin-3B C17-methyltransferase: cobJ.
(8) Cobalt-precorrin 5B => Cobalt-precorrin 6. Cobalt-precorrin 5B + S-Adenosyl-L-methionine <=> Cobalt-precorrin 6 + S-Adenosyl-L-homocysteine (R07773, EC 2.1.1.195). Catalysed by cobalt-precorrin-5B (C1)-methyltransferase: PBP221_43970.
(9) Cobalt-precorrin 6 => Cobalt-dihydro-precorrin 6. Cobalt-precorrin 6 + NADH + H+ <=> Cobalt-dihydro-precorrin 6 + NAD+ (R05812, EC 1.3.1.106). Catalysed by precorrin-6A/cobalt-precorrin-6A reductase: PBP221_43980.
(10) Cobalt-dihydro-precorrin 6 => Cobalt-precorrin 7. Cobalt-dihydro-precorrin 6 + S-Adenosyl-L-methionine <=> Cobalt-precorrin 7 + S-Adenosyl-L-homocysteine + CO2 (R07774, EC 2.1.1.196). Catalysed by precorrin-6B C5,15-methyltransferase / cobalt-precorrin-6B C5,C15-methyltransferase: cbiE (PBP221_43960).
(11) Cobalt-precorrin 7 => Cobalt-precorrin 8. Cobalt-precorrin 7 + S-Adenosyl-L-methionine <=> Cobalt-precorrin 8 + S-Adenosyl-L-homocysteine (R07775, EC 2.1.1.289). Catalysed by precorrin-6B C5,15-methyltransferase / cobalt-precorrin-6B C5,C15-methyltransferase: cbiE.
(12) Cobalt-precorrin 8 <=> Cobyrinate (R05814, EC 5.4.99.60). Catalysed by precorrin-8X/cobalt-precorrin-8 methylmutase: PBP221_43940.
(13) Cobyrinate => Cob(II)yrinate a,c diamide. Cobyrinate + 2 L-Glutamine + 2 ATP + 2 H2O <=> Cob(II)yrinate a,c diamide + 2 L-Glutamate + 2 ADP + 2 Orthophosphate (R05815, EC 6.3.5.11). Catalysed by cobyrinic acid a,c-diamide synthase: PBP221_43800.

## Reaction sequence 4 (genes listed for only part of it)
(1) Uroporphyrinogen III => Precorrin 2. Reaction R03194 (cobA, hemDX), as in step 1 of reaction sequence 3.
(2) Precorrin 2 => Precorrin 3A. S-Adenosyl-L-methionine + Precorrin 2 <=> S-Adenosyl-L-homocysteine + Precorrin 3A + H+ (R03948, EC 2.1.1.130). Catalysed by precorrin-2/cobalt-factor-2 C20-methyltransferase: PBP221_43930.
(3) Precorrin 3A => Precorrin 3B. Precorrin 3A + Oxygen + NADH + H+ <=> Precorrin 3B + NAD+ + H2O (R05217, EC 1.14.13.83). Catalysed by precorrin-3B synthase: cobG (PBP221_43950).
(4) Precorrin 3B => Precorrin 4. S-Adenosyl-L-methionine + Precorrin 3B <=> S-Adenosyl-L-homocysteine + Precorrin 4 (R05180, EC 2.1.1.131). Catalysed by cobalt-precorrin 5A hydrolase / cobalt-factor III methyltransferase / precorrin-3B C17-methyltransferase: cobJ.
(5) Precorrin 4 => Precorrin 5. S-Adenosyl-L-methionine + Precorrin 4 <=> S-Adenosyl-L-homocysteine + Precorrin 5 (R05181, EC 2.1.1.133). Catalysed by precorrin-4/cobalt-precorrin-4 C11-methyltransferase: cobM.
(6) Precorrin 5 => Precorrin 6X. Reaction R05219.
(7) Precorrin 6X => Precorrin 6Y. Precorrin 6Y + NADP+ <=> Precorrin 6X + NADPH + H+ (R05150, EC 1.3.1.54). Catalysed by precorrin-6A/cobalt-precorrin-6A reductase: PBP221_43980.
(8) Precorrin 6Y => Precorrin 8X. 2 S-Adenosyl-L-methionine + Precorrin 6Y <=> 2 S-Adenosyl-L-homocysteine + Precorrin 8X + CO2 (R05149, EC 2.1.1.132). Catalysed by precorrin-6B C5,15-methyltransferase / cobalt-precorrin-6B C5,C15-methyltransferase: cbiE.
(9) Precorrin 8X <=> Hydrogenobyrinate (R05177, EC 5.4.99.61). Catalysed by precorrin-8X/cobalt-precorrin-8 methylmutase: PBP221_43940.
(10) Hydrogenobyrinate => Hydrogenobyrinate a,c diamide. Hydrogenobyrinate + 2 L-Glutamine + 2 ATP + 2 H2O <=> Hydrogenobyrinate a,c diamide + 2 Orthophosphate + 2 L-Glutamate + 2 ADP (R05224, EC 6.3.5.9). Catalysed by cobyrinic acid a,c-diamide synthase: PBP221_43800.
(11) Hydrogenobyrinate a,c diamide => Cob(II)yrinate a,c diamide. Hydrogenobyrinate a,c diamide + Cobalt ion + ATP + H2O <=> Cob(II)yrinate a,c diamide + Orthophosphate + ADP + H+ (R05227, EC 6.6.1.2). Catalysed by cobaltochelatase CobN: cobN (PBP221_43860).

## Further reactions
Coproporphyrin III => Fe-coproporphyrin III. Fe-coproporphyrin III + 2 H+ <=> Coproporphyrin III + Fe2+ (R11329, EC 4.99.1.9). Catalysed by protoporphyrin/coproporphyrin ferrochelatase: hemH.
Cob(I)yrinate a,c diamide => Adenosyl cobyrinate a,c diamide. Cob(I)yrinate a,c diamide + ATP <=> Adenosyl cobyrinate a,c diamide + Triphosphate (R05220, EC 2.5.1.17). Catalysed by cob(I)alamin adenosyltransferase: PBP221_26920; cob(I)alamin adenosyltransferase: cobO.
Uroporphyrinogen I => Coproporphyrinogen I. Uroporphyrinogen I <=> Coproporphyrinogen I + 4 CO2 (R04972, EC 4.1.1.37). Catalysed by uroporphyrinogen decarboxylase: hemE.
Protoporphyrin => Magnesium protoporphyrin. ATP + Protoporphyrin + Magnesium cation + H2O <=> ADP + Orthophosphate + Magnesium protoporphyrin + 2 H+ (R03877, EC 6.6.1.1). Catalysed by magnesium chelatase subunit I: PBP221_43870.
Fe2+ => Fe3+. Oxygen + 4 Fe2+ + 4 H+ <=> 4 Fe3+ + 2 H2O (R00078, EC 1.16.3.1). Catalysed by bacterioferritin: PBP221_10910, bfr (PBP221_21720), PBP221_25770, bfr (PBP221_40750).
Heme => Heme O. Heme + H2O + trans,trans-Farnesyl diphosphate <=> Heme O + Diphosphate (R07411, EC 2.5.1.141). Catalysed by heme o synthase: cyoE (PBP221_02990).
Heme O => Heme A. Heme O + H2O + 2 Acceptor <=> Heme A + 2 Reduced acceptor (R07412, EC 1.17.99.9). Catalysed by heme a synthase: PBP221_02980.
Heme => Biliverdin-IX-delta + Fe2+. Heme + 3 Reduced acceptor + 3 Oxygen <=> Biliverdin-IX-delta + CO + Fe2+ + 3 Acceptor + 3 H2O (R11816, EC 1.14.99.58). Catalysed by heme oxygenase (biliverdin-IX-beta and delta-forming): PBP221_01180.
Heme => Biliverdin-IX-beta + Fe2+. Heme + 3 Reduced acceptor + 3 Oxygen <=> Biliverdin-IX-beta + CO + Fe2+ + 3 Acceptor + 3 H2O (R11817, EC 1.14.99.58). Catalysed by heme oxygenase (biliverdin-IX-beta and delta-forming): PBP221_01180.
Cob(I)alamin => Cobamide coenzyme. ATP + Cob(I)alamin <=> Triphosphate + Cobamide coenzyme (R01492, EC 2.5.1.17). Catalysed by cob(I)alamin adenosyltransferase: PBP221_26920; cob(I)alamin adenosyltransferase: cobO.
Cobinamide => Adenosyl cobinamide. ATP + Cobinamide <=> Triphosphate + Adenosyl cobinamide (R07268, EC 2.5.1.17). Catalysed by cob(I)alamin adenosyltransferase: PBP221_26920; cob(I)alamin adenosyltransferase: cobO.

Name of this pathway: Porphyrin metabolism - Paraburkholderia sp. 22B1P
KEGG pathway pazz00860
Class: Metabolism > Metabolism of cofactors and vitamins

Porphyrins are a group of chemical compounds with the backbone ring structure consisting of four linked pyrrole units. Metal complexes of porphyrins, as well as those of corrinoids with the one-carbon shorter ring structure, play important biological roles. They include iron-containing heme, magnesium-containing chlorophyll, nickel-containing coenzyme F430 and cobalt-containing cobamide (such as vitamin B12 coenzyme) as shown in this map.

## Modules complete in this genome
Heme biosynthesis, plants and bacteria, glutamate => heme (M00121)
Cobalamin biosynthesis, cobyrinate a,c-diamide => cobalamin (M00122)
